iJL197 (jclachance/iJL208): Intracellular demand
Organism: an organism or community that the file does not name
4 reactions.

1. L-lactate sink
   =>

Boundary reactions, cytosol, leaves the system: L-Alanine.

Boundary reactions, cytosol, both ways: Glycine.

Boundary reactions, extracellular space, leaves the system: Acetate.